Xylene degradation in Staphylococcus aureus subsp. aureus MSHR1132
Subsystem of Path2Models BMID000000141448, a genome-scale metabolic model of Staphylococcus aureus subsp. aureus MSHR1132. It holds 2 reactions and 2 genes.
The model assigns no subsystems; reactions are grouped by the KEGG pathway of their KEGG reaction, so a group may be only a fragment of its pathway. Arrows are two-way because the pipeline did not curate directions.

- H(+) + NADH(2-) + acetyl-CoA(4-) ⇌ CoA + acetaldehyde + NAD(+) in the intracellular. acetaldehyde:NAD+ oxidoreductase (CoA-acetylating) (EC 1.2.1.10), encoded by adhE [SAMSHR1132_01220].
- 2-Hydroxy-5-methyl-cis,cis-muconate ⇌ 5-methyl-2-oxo-3-hexene-1,6-dioate in the intracellular. 2-Hydroxy-5-methyl-cis,cis-muconate 2-Oxo-5-methyl-cis-muconate isomerase (EC 5.3.2.-), encoded by SAMSHR1132_RS06330 [SAMSHR1132_12060].

Genes: adhE, SAMSHR1132_RS06330